Fatty acid metabolism - Pedobacter terrestris AW1-32
KEGG pathway peda01212
Organism: Pedobacter terrestris AW1-32
The steps and any description are KEGG's general ones. This genome's genes are matched to them by orthology.
Only part of this genome's gene assignments is listed here.
Class: Pathway map

Reactions
* Acetyl-[acyl-carrier protein] + Malonyl-[acyl-carrier protein] => Acetoacetyl-[acp]. Acetyl-[acyl-carrier protein] + Malonyl-[acyl-carrier protein] <=> Acetoacetyl-[acp] + CO2 + Acyl-carrier protein (R04355, EC 2.3.1.179). Catalysed by 3-oxoacyl-[acyl-carrier-protein] synthase II: fabF (ACJVDH_18480).
* Butyryl-[acp] + Malonyl-[acyl-carrier protein] => 3-Oxohexanoyl-[acp]. Butyryl-[acp] + Malonyl-[acyl-carrier protein] <=> 3-Oxohexanoyl-[acp] + CO2 + Acyl-carrier protein (R04952, EC 2.3.1.179). Catalysed by 3-oxoacyl-[acyl-carrier-protein] synthase II: fabF.
* Hexanoyl-[acp] + Malonyl-[acyl-carrier protein] => 3-Oxooctanoyl-[acp]. Hexanoyl-[acp] + Malonyl-[acyl-carrier protein] <=> 3-Oxooctanoyl-[acp] + CO2 + Acyl-carrier protein (R04957, EC 2.3.1.179). Catalysed by 3-oxoacyl-[acyl-carrier-protein] synthase II: fabF.
* Octanoyl-[acp] + Malonyl-[acyl-carrier protein] => 3-Oxodecanoyl-[acp]. Octanoyl-[acp] + Malonyl-[acyl-carrier protein] <=> 3-Oxodecanoyl-[acp] + CO2 + Acyl-carrier protein (R04960, EC 2.3.1.179). Catalysed by 3-oxoacyl-[acyl-carrier-protein] synthase II: fabF.
* Decanoyl-[acp] + Malonyl-[acyl-carrier protein] => 3-Oxododecanoyl-[acp]. Decanoyl-[acp] + Malonyl-[acyl-carrier protein] <=> 3-Oxododecanoyl-[acp] + CO2 + Acyl-carrier protein (R04963, EC 2.3.1.179). Catalysed by 3-oxoacyl-[acyl-carrier-protein] synthase II: fabF.
* Dodecanoyl-[acyl-carrier protein] + Malonyl-[acyl-carrier protein] => 3-Oxotetradecanoyl-[acp]. Dodecanoyl-[acyl-carrier protein] + Malonyl-[acyl-carrier protein] <=> 3-Oxotetradecanoyl-[acp] + CO2 + Acyl-carrier protein (R04726, EC 2.3.1.179). Catalysed by 3-oxoacyl-[acyl-carrier-protein] synthase II: fabF.
* Tetradecanoyl-[acp] + Malonyl-[acyl-carrier protein] => 3-Oxohexadecanoyl-[acp]. Tetradecanoyl-[acp] + Malonyl-[acyl-carrier protein] <=> 3-Oxohexadecanoyl-[acp] + CO2 + Acyl-carrier protein (R04968, EC 2.3.1.179). Catalysed by 3-oxoacyl-[acyl-carrier-protein] synthase II: fabF.
* Acetyl-CoA => Malonyl-CoA. ATP + Acetyl-CoA + HCO3- <=> ADP + Orthophosphate + Malonyl-CoA (R00742, EC 6.4.1.2). Catalysed by acetyl-CoA carboxylase, biotin carboxylase subunit: accC (ACJVDH_14670), accC (ACJVDH_18140); acetyl-CoA carboxylase carboxyl transferase subunit beta: accD (ACJVDH_04580).
* Hexadecanoyl-[acp] => 3-Oxostearoyl-[acp]. Hexadecanoyl-[acp] + Malonyl-[acyl-carrier protein] <=> 3-Oxostearoyl-[acp] + Acyl-carrier protein + CO2 (R07762, EC 2.3.1.179). Catalysed by 3-oxoacyl-[acyl-carrier-protein] synthase II: fabF.
